Fructose and mannose metabolism in Bacillus cereus H3081 97
Subsystem of AGORA2 Bacillus cereus H3081 97, a genome-scale metabolic model of Bacillus cereus H3081 97, version 2.01. It holds 15 reactions and 31 genes.

1. ATP:erythritol 4-phosphotransferase
   ATP + Erythritol <=> ADP + D-Erythritol 4-phosphate  (cytosol)
   Genes: BCH308197_RS26615 or WP_001993992.1

2. D-Fructose 1-Phosphate D-Glyceraldehyde-3-Phosphate-Lyase, EC 4.1.2.13
   D-Fructose 1-phosphate <=> Dihydroxyacetone phosphate + D-Glyceraldehyde  (cytosol)
   Genes: BCH308197_RS12695

3. Triokinase, EC 2.7.1.28
   ATP + D-Glyceraldehyde => ADP + Glyceraldehyde 3-phosphate + H+  (cytosol)
   Genes: BCH308197_RS25600 or BCH308197_RS03110 or WP_000869573.1 or BCH308197_RS23970 or BCH308197_RS21510 or BCH308197_RS26135 or BCH308197_RS03360

4. Fructose-2, 6-Bisphosphate 2-Phosphatase, EC 3.1.3.46
   beta-D-fructofuranose 2,6-bisphosphate(4-) + H2O => D-Fructose 6-phosphate + phosphate  (cytosol)
   Genes: BCH308197_RS14335 or BCH308197_RS05550

5. ADP:D-fructose-6-phosphate 1-phosphotransferase
   ADP + D-Fructose 6-phosphate <=> AMP + D-Fructose 1,6-bisphosphate + H+  (cytosol)
   Genes: WP_001132840.1 or BCH308197_RS26705

6. ITP:D-fructose-6-phosphate 1-phosphotransferase
   D-Fructose 6-phosphate + ITP(3-) <=> D-Fructose 1,6-bisphosphate + H+ + IDP(3-)  (cytosol)
   Genes: BCH308197_RS25660 or WP_000148224.1 or BCH308197_RS25665

7. Mannose-6-Phosphate Isomerase, EC 5.3.1.8
   D-Mannose 6-phosphate <=> D-Fructose 6-phosphate  (cytosol)
   Genes: BCH308197_RS06010 or BCH308197_RS00075 or BCH308197_RS28100

8. UTP:D-Fructose-6-Phosphate 1-Phosphotransferase
   D-Fructose 6-phosphate + UTP => D-Fructose 1,6-bisphosphate + H+ + UDP  (cytosol)
   Genes: WP_000148224.1 or BCH308197_RS25665 or BCH308197_RS25660

9. Fucokinase, EC 2.7.1.52
   ATP + L-fucose => ADP + L-Fucose 1-phosphate + H+  (cytosol)
   Genes: WP_000640765.1 or BCH308197_RS26270

10. mannose-1-phosphate guanylyltransferase, EC 2.7.7.13
   GTP + H+ + D-Mannose 1-phosphate => GDP-alpha-D-mannose(2-) + Diphosphate  (cytosol)
   Genes: BCH308197_RS23735 or BCH308197_RS23735

11. Phosphomannomutase, EC 5.4.2.8
   D-Mannose 1-phosphate <=> D-Mannose 6-phosphate  (cytosol)
   Genes: BCH308197_RS23735

12. salicylaldehyde:NAD+ oxidoreductase
   H2O + NAD+ + Salicylaldehyde <=> 2 H+ + NADH + Salicylic acid, o-Hydroxybenzoic acid  (cytosol)
   Genes: BCH308197_RS24755 or WP_000414848.1 or BCH308197_RS02420 or WP_001290627.1

13. xylose isomerase, EC 5.3.1.5
   D-glucose <=> D-Fructose  (cytosol)
   Genes: WP_000103660.1 or BCH308197_RS15600

14. Hexokinase (D-Fructose:ATP), EC 2.7.1.1, 2.7.1.4
   ATP + D-Fructose => ADP + D-Fructose 6-phosphate + H+  (cytosol)
   Genes: BCH308197_RS19700 or WP_001246637.1

15. UTP:D-Tagatose 6-phosphate 1-phosphotransferase
   D-Tagatose 6-phosphate + UTP <=> H+ + D-Tagatose 1,6-biphosphate + UDP  (cytosol)
   Genes: WP_000148224.1 or BCH308197_RS25665 or BCH308197_RS25660

Genes: WP_001132840.1, BCH308197_RS26705, BCH308197_RS26615, WP_001993992.1, BCH308197_RS12695, BCH308197_RS14335, BCH308197_RS05550, WP_000640765.1, BCH308197_RS26270, BCH308197_RS19700, WP_001246637.1, BCH308197_RS25660, WP_000148224.1, BCH308197_RS25665, BCH308197_RS23735, BCH308197_RS06010, BCH308197_RS00075, BCH308197_RS28100, BCH308197_RS24755, WP_000414848.1, BCH308197_RS02420, WP_001290627.1, BCH308197_RS25600, BCH308197_RS03110, WP_000869573.1, BCH308197_RS23970, BCH308197_RS21510, BCH308197_RS26135, BCH308197_RS03360, WP_000103660.1, BCH308197_RS15600